lacAnaerobicNH4 (SBRG/MetPath): Folate Metabolism
Organism: Escherichia coli str. K-12 substr. MG1655
9 reactions and 10 genes.

1. Glycolaldehyde dehydrogenase (GCALDD), EC 1.2.1.21
   Glycolaldehyde + H2O + NAD+ → Glycolate + 2 H+ + NADH  (cytosol)
   Genes: aldA

2. Aminomethyltransferase (FOMETRi), EC 2.1.2.10
   5-Formyltetrahydrofolate + H+ → H2O + 5,10-Methenyltetrahydrofolate  (cytosol)
   Genes: fau

3. Methenyltetrahydrofolate cyclohydrolase (MTHFC), EC 1.5.1.15, 3.5.4.9
   H2O + 5,10-Methenyltetrahydrofolate ⇌ 10-Formyltetrahydrofolate + H+  (cytosol)
   Genes: folD

4. Formyltetrahydrofolate deformylase (FTHFD), EC 3.5.1.10
   10-Formyltetrahydrofolate + H2O → Formate + H+ + 5,6,7,8-Tetrahydrofolate  (cytosol)
   Genes: purU

5. Formate-tetrahydrofolate ligase (FTHFLi), EC 6.3.4.3
   ATP + Formate + 5,6,7,8-Tetrahydrofolate → 10-Formyltetrahydrofolate + ADP + Phosphate  (cytosol)

6. Glycine Cleavage System (GLYCL), EC 1.4.4.2, 1.8.1.4, 2.1.2.10
   Glycine + NAD+ + 5,6,7,8-Tetrahydrofolate → CO2 + 5,10-Methylenetetrahydrofolate + NADH + Ammonium  (cytosol)
   Genes: gcvH and gcvP and gcvT and lpd

7. Methylenetetrahydrofolate dehydrogenase (NADP) (MTHFD), EC 1.5.1.5
   5,10-Methylenetetrahydrofolate + NADP+ ⇌ 5,10-Methenyltetrahydrofolate + NADPH  (cytosol)
   Genes: folD

8. Tetrahydrofolate aminomethyltransferase (THFAT), EC 2.1.2.10
   H2O + 5,10-Methenyltetrahydrofolate → 5-Formyltetrahydrofolate + H+  (cytosol)
   Genes: glyA

9. 5,10-methylenetetrahydrofolate reductase (NADH) (MTHFR2), EC 1.5.1.20
   2 H+ + 5,10-Methylenetetrahydrofolate + NADH → 5-Methyltetrahydrofolate + NAD+  (cytosol)
   Genes: metF